One subsystem of GCF_964239495.1 (pascalaldo/bigg_models_data), a genome-scale metabolic model of an organism or community that the file does not name: 8 reactions and 6 genes.
The model file names no subsystems; reactions are grouped by the subsystem or pathway that their identifiers have in BiGG, VMH, KEGG or MetaCyc, so a group may be only a fragment of its pathway.

reaction | equation | compartment | EC | gene rule | PMID
Beta glucosidase  cellobiose | Cellobiose + H2O → 2 D-Glucose | extracellular space | 3.2.1.21, 3.2.1.74 | CLOINNGCF_964239495_09310 or CLOINNGCF_964239495_17510 | -
Beta glucosidase  methyl alpha D glucoside | H2O + Alpha Methyl D glucoside → D-Glucose + Methanol | extracellular space | 3.2.1.21 | CLOINNGCF_964239495_17510 | -
Beta glucosidase | H2O + Beta Methylglucoside → D-Glucose + Methanol | extracellular space | 3.2.1.21 | CLOINNGCF_964239495_17510 | -
Glyoxalate carboligase | 2 Glyoxylate + H+ → 2 Hydroxy 3 oxopropanoate + CO2 | cytosol | 4.1.1.47 | - | -
2 hydroxy 3 oxopropionate reductase  NAD | (R)-Glycerate + NAD+ ⇌ 2 Hydroxy 3 oxopropanoate + H+ + NADH | cytosol | 1.1.1.60 | CLOINNGCF_964239495_14660 | -
Inositol catabolic reactions  lumped | 2-Inosose + ATP → ADP + Dihydroxyacetone phosphate + 2 H+ + Malonate semialdehyde | cytosol | - | CLOINNGCF_964239495_03920 | -
B phosphoglucomutase | Beta D glucose 6 phosphate ⇌ Beta D Glucose 1 phosphate | cytosol | 5.4.2.6 | CLOINNGCF_964239495_17545 | -
Salicin 6 phosphate glucohydrolase | H2O + Salicin 6-phosphate → 2 Hydroxymethyl phenol + D-Glucose 6-phosphate | cytosol | 3.2.1.86 | CLOINNGCF_964239495_13835 or CLOINNGCF_964239495_17510 or (CLOINNGCF_964239495_13835 and CLOINNGCF_964239495_17510) | -

Subsystem: Carbohydrates and related molecules